# Methane metabolism - Arthrobacter sp. MN05-02
KEGG pathway artm00680
Organism: Arthrobacter sp. MN05-02 (Prokaryotes > Bacteria > Actinomycetota > Arthrobacter)
Derived from the reference map by orthology, which does not show that the pathway is active here.
Only part of this genome's gene assignments is listed here.
Class: Metabolism > Energy metabolism

Serine biosynthesis, glycerate-3P => serine (module M00020, complete in this genome)
Step 1: 3-Phospho-D-glycerate => 3-Phosphonooxypyruvate. 3-Phospho-D-glycerate + NAD+ <=> 3-Phosphonooxypyruvate + NADH + H+ (R01513, EC 1.1.1.95). Catalysed by D-3-phosphoglycerate dehydrogenase / 2-oxoglutarate reductase: MN0502_20190.
Step 2: 3-Phosphonooxypyruvate => O-Phospho-L-serine. O-Phospho-L-serine + 2-Oxoglutarate <=> 3-Phosphonooxypyruvate + L-Glutamate (R04173, EC 2.6.1.52). Catalysed by phosphoserine aminotransferase: serC (MN0502_05870).
Step 3: O-Phospho-L-serine => L-Serine. O-Phospho-L-serine + H2O <=> L-Serine + Orthophosphate (R00582, EC 3.1.3.3). Catalysed by phosphoserine phosphatase: MN0502_16460.

Formaldehyde assimilation, ribulose monophosphate pathway (module M00345, partly present)
Step 1: D-Ribulose 5-phosphate + Formaldehyde => D-arabino-Hex-3-ulose 6-phosphate. Reaction R05338.
Step 2: D-arabino-Hex-3-ulose 6-phosphate => D-Fructose 6-phosphate. Reaction R05339.
Step 3: D-Fructose 6-phosphate => D-Fructose 1,6-bisphosphate. ATP + D-Fructose 6-phosphate <=> ADP + D-Fructose 1,6-bisphosphate (R00756, EC 2.7.1.11). Catalysed by ATP-dependent phosphofructokinase / diphosphate-dependent phosphofructokinase: pfkA (MN0502_25680).
Step 4: D-Fructose 1,6-bisphosphate <=> D-Glyceraldehyde 3-phosphate. D-Fructose 1,6-bisphosphate <=> Glycerone phosphate + D-Glyceraldehyde 3-phosphate (R01068, EC 4.1.2.13). Catalysed by fructose-bisphosphate aldolase, class II: fba (MN0502_03680), fbaA (MN0502_07590).

Further reactions
Glycine => L-Serine. 5,10-Methylenetetrahydrofolate + Glycine + H2O <=> Tetrahydrofolate + L-Serine (R00945, EC 2.1.2.1). Catalysed by glycine hydroxymethyltransferase: glyA (MN0502_08930).
2-Phospho-D-glycerate <=> Phosphoenolpyruvate. 2-Phospho-D-glycerate <=> Phosphoenolpyruvate + H2O (R00658, EC 4.2.1.11). Catalysed by enolase 1/2/3: eno1 (MN0502_09210).
Phosphoenolpyruvate => Oxaloacetate. Orthophosphate + Oxaloacetate <=> H2O + Phosphoenolpyruvate + CO2 (R00345, EC 4.1.1.31). Catalysed by phosphoenolpyruvate carboxylase: ppc (MN0502_04330).
Acetate <=> Acetyl phosphate. ATP + Acetate <=> ADP + Acetyl phosphate (R00315, EC 2.7.2.1). Catalysed by acetate kinase: ackA (MN0502_01410).
Acetyl phosphate <=> Acetyl-CoA. Acetyl-CoA + Orthophosphate <=> CoA + Acetyl phosphate (R00230, EC 2.3.1.8). Catalysed by phosphate acetyltransferase: MN0502_01420.
Acetate <=> Acetyl-CoA. ATP + Acetate + CoA <=> AMP + Diphosphate + Acetyl-CoA (R00235, EC 6.2.1.1). Catalysed by acetyl-CoA synthetase: acs (MN0502_03920), acsA (MN0502_28020).
L-Serine => 5,10-Methylenetetrahydromethanopterin. L-Serine + 5,6,7,8-Tetrahydromethanopterin <=> 5,10-Methylenetetrahydromethanopterin + Glycine + H2O (R09099, EC 2.1.2.1). Catalysed by glycine hydroxymethyltransferase: glyA.
2-Phospho-D-glycerate <=> 3-Phospho-D-glycerate (R01518, EC 5.4.2.11). Catalysed by 2,3-bisphosphoglycerate-dependent phosphoglycerate mutase: gpmA (MN0502_05240).
Formaldehyde => Formate. Formaldehyde + NAD+ + H2O <=> Formate + NADH + H+ (R00604, EC 1.2.1.46). Catalysed by glutathione-independent formaldehyde dehydrogenase: fdh (MN0502_06250).
S-(Hydroxymethyl)glutathione => S-Formylglutathione. S-(Hydroxymethyl)glutathione + NAD+ <=> S-Formylglutathione + NADH + H+ (R06983, EC 1.1.1.284). Catalysed by S-(hydroxymethyl)glutathione dehydrogenase / alcohol dehydrogenase: MN0502_07220.

Modules complete in this genome
Serine biosynthesis, glycerate-3P => serine (M00020)
